BiGGr 562_13772, a genome-scale metabolic model of Escherichia coli (genome 562.13772): subsystems with one or two reactions
The model file names no subsystems; reactions are grouped by the subsystem or pathway that their identifiers have in BiGG, VMH, KEGG or MetaCyc, so a group may be only a fragment of its pathway.

- H2O + diphosphate(3-) → hydron + 2 phosphate in the cytosol. inorganic diphosphatase, encoded by CBFPGKDP_02711 or CBFPGKDP_02480 or CBFPGKDP_04454.
Subsystem: Inorganic polyphosphates metabolism

- (S)-malate(2-) + NAD(1-) ⇌ hydron + NADH(2-) + oxaloacetate(2-) in the cytosol. malate dehydrogenase (EC 1.1.1.299, 1.1.1.37), encoded by CBFPGKDP_03370.
Subsystem: Vitamins & Cofactor Biosynthesis

- H2O + NAD(1-) → adenosine 5'-monophosphate(2-) + 2 hydron + NMN(-) in the cytosol. NAD diphosphatase (EC 3.6.1.22, 3.6.1.9), encoded by CBFPGKDP_04215 or CBFPGKDP_02391.
Subsystem: Nicotinate and nicotinamide metabolism

- phosphonatoenolpyruvate + UDP-N-acetyl-alpha-D-glucosamine(2-) → phosphate + UDP-N-acetyl-3-O-(1-carboxylatovinyl)-alpha-D-glucosamine(3-) in the cytosol. UDP-N-acetylglucosamine 1-carboxyvinyltransferase, encoded by CBFPGKDP_03328.
Subsystem: Cell Wall/Membrane/Envelope Metabolism

- 2-amino-6-(hydroxymethyl)-7,8-dihydropteridin-4-ol + ATP(4-) → (2-amino-4-hydroxy-7,8-dihydropteridin-6-yl)methyl diphosphate(3-) + adenosine 5'-monophosphate(2-) + hydron in the cytosol. 6-hydroxymethyl-dihydropterin pyrophosphokinase, encoded by CBFPGKDP_04768.
Subsystem: Folate biosynthesis

- 2 H2O + dioxygen + 7H-purine-2,6,8-triol → 1-(5-hydroxy-2-oxo-2,3-dihydroimidazol-4-yl)urea + CO2 + hydrogen peroxide in the cytosol. uricase (EC 1.7.3.3), no gene assigned.
Subsystem: Nucleotides and nucleic acids

- ATP(4-) + D-tagatopyranose 1-phosphate(2-) → ADP(3-) + hydron + D-tagatofuranose 1,6-bisphosphate(4-) in the cytosol. Phosphofructokinase, encoded by CBFPGKDP_04129.
Subsystem: Carbohydrate Metabolism

- L-aspartate(1-) + carbamoyl phosphate(2-) → N-carbamoyl-L-aspartate(2-) + hydron + phosphate in the cytosol. aspartate carbamoyltransferase (EC 2.1.3.2), encoded by (CBFPGKDP_04472 and CBFPGKDP_04473) or CBFPGKDP_04473.
Subsystem: Pyrimidine metabolism

- H2O + O-phosphonato-L-homoserine(2-) → phosphate + L-threonine zwitterion in the cytosol. threonine synthase, encoded by CBFPGKDP_04632.
- H2O + L-histidinol phosphate(1-) → L-histidinol(1+) + phosphate in the cytosol. histidinol-phosphatase, encoded by CBFPGKDP_01984.
Subsystem: Amino Acid Metabolism

- betaine aldehyde + H2O + NAD(1-) → glycine betaine + 2 hydron + NADH(2-) in the cytosol. betaine-aldehyde dehydrogenase (EC 1.2.1.8), encoded by CBFPGKDP_00141.
Subsystem: Glycine, serine and threonine metabolism

- betaine aldehyde + H2O + NADP(3-) → glycine betaine + 2 hydron + NADPH(4-) in the cytosol. betaine-aldehyde dehydrogenase (EC 1.2.1.8), encoded by CBFPGKDP_00141.
Subsystem: Alternate Carbon and Nitrogen source, Amines and Polyamines Metabolism

- H2O + melibiose → alpha-D-galactose + D-glucopyranose in the cytosol. a-galactosidase (melibiose) (EC 3.2.1.20, 3.2.1.22), encoded by CBFPGKDP_04343.
Subsystem: Galactose metabolism

- H2O + 1-(5-phosphonato-beta-D-ribosyl)-5'-AMP(4-) → 1-(5-phospho-beta-D-ribosyl)-5-[(5-phospho-beta-D-ribosylamino)methylideneamino]imidazole-4-carboxamide(4-) in the cytosol. phosphoribosyl-AMP cyclohydrolase (EC 3.5.4.19), encoded by CBFPGKDP_01988.
Subsystem: Amino acids and related molecules

- 2 hydrogen peroxide → 2 H2O + dioxygen in the cytosol. catalase (EC 1.11.1.21, 1.11.1.6), encoded by CBFPGKDP_01605 or CBFPGKDP_04161.
Subsystem: ROS Detoxification

- choline + NAD(1-) → betaine aldehyde + hydron + NADH(2-) in the cytosol. choline dehydrogenase (EC 1.1.1, 1.1.1.1), encoded by CBFPGKDP_00137.
Subsystem: Other Amino Acid Metabolism

- ATP(4-) + D-gluconate → 6-phosphonatooxy-D-gluconate + ADP(3-) + hydron in the cytosol. gluconokinase (EC 2.7.1.12), encoded by CBFPGKDP_03558 or CBFPGKDP_04494.
- 2-hydroxy-3-oxopropanoate + hydron + NADH(2-) ⇌ D-glycerate + NAD(1-) in the cytosol. tartronate semialdehyde reductase (EC 1.1.1, 1.1.1.60), encoded by CBFPGKDP_00331 or CBFPGKDP_03261.
Subsystem: Carbohydrates and related molecules

- trans-aconitate(3-) + (S)-S-adenosyl-L-methionine → (2E)-3-(methoxycarbonyl)pent-2-enedioate(2-) + S-adenosyl-L-homocysteine zwitterion in the cytosol. Trans-aconitate methyltransferase (EC 2.1.1.144), encoded by CBFPGKDP_01417.
- trans-aconitate(3-) ⇌ cis-aconitate(3-) in the cytosol. aconitate isomerase (spontaneous) (EC 5.3.3.7), spontaneous (no gene).
Subsystem: Alternate Carbon

- ATP(4-) + H2O → ADP(3-) + hydron + phosphate in the cytosol. ATP maintenance requirement (EC 3.6.1.15, 3.6.1.3, 3.6.1.5), no gene assigned.
Subsystem: Biomass and maintenance functions

- coenzyme A(4-) + 3-oxoadipyl-CoA(5-) → acetyl-CoA(4-) + succinyl-CoA(5-) in the cytosol. 3-oxoadipyl-CoA thiolase (EC 2.3.1.16, 2.3.1.174), encoded by CBFPGKDP_01286.
Subsystem: Benzoate degradation

- 2 glutathionate(1-) + hydrogen peroxide → glutathione disulfide(2-) + 2 H2O in the cytosol. glutathione peridoxase (EC 1.11.1.9), encoded by CBFPGKDP_01582.
Subsystem: Glutathione metabolism

- NADP(3-) + pyridoxine → hydron + NADPH(4-) + pyridoxal in the cytosol. Pyridoxine:NADP+4-oxidoreductase (EC 1.1.1.65), encoded by CBFPGKDP_01290.
Subsystem: Vitamin B6 metabolism